PlantCoreMetabolism v1.3.0 (cropsinsilico/tissue-specific-FBA-models): argininebiosynthesisI
Organism: Zea mays
3 reactions and 12 genes.

reaction | equation | compartment | EC | gene rule | PMID
ORNCARBAMTRANSFER-RXN:Ornithine carbamoyltransferase | L-ORNITHINE + CARBAMOYL-P <=> H+ + L-CITRULLINE + Pi | plastid | 2.1.3.3 | Zm00001d051563 or Zm00001d040103 or Zm00001d018091 or Zm00001d018314 or Zm00001d013476 or Zm00001d027380 or Zm00001d017769 or Zm00001d006854 or Zm00001d048433 or Zm00001d024950 | -
ARGSUCCINSYN-RXN:argininosuccinate synthetase | 0.9 ATP + L-ASPARTATE + L-CITRULLINE + 0.1 aATP => 1.55 H+ + 0.55 PPi + AMP + L-ARGININO-SUCCINATE + 0.45 bPPI | plastid | 6.3.4.5 | Zm00001d024048 | -
ARGSUCCINLYA-RXN:Argininosuccinate lyase | L-ARGININO-SUCCINATE => 0.07 H+ + Fumarate + 0.07 ARG + 0.93 L-Arginine | plastid | 4.3.2.1 | Zm00001d047667 | -